One subsystem of SRR9205925.asm1 (Gibbons-Lab/2021_microbiome_course_data), a genome-scale metabolic model of an organism or community that the file does not name: 3 reactions and 2 genes.
The model file names no subsystems; reactions are grouped by the subsystem or pathway that their identifiers have in BiGG, VMH, KEGG or MetaCyc, so a group may be only a fragment of its pathway.

reaction | equation | compartment | EC | gene rule | PMID
Amidase | Acetamide + H2O => Acetate + Ammonium | cytosol | 3.5.1.4 | k141_135_80 | -
Choline dehydrogenase | Choline + NAD+ => Betaine aldehyde + H+ + NADH | cytosol | 1.1.1.1 | k141_31_22 | -
NH4OH dissociation | H+ + Ammonium hydroxide <=> H2O + Ammonium | cytosol | - | - | -

Subsystem: Other Amino Acid Metabolism